A KEGG organism pathway
Organism: Clostridium pasteurianum BC1 (Prokaryotes > Bacteria > Clostridia > Clostridium)
The steps and any description are KEGG's general ones. This genome's genes are matched to them by orthology.

[Genes]
Clopa_4070: molecular chaperone of HSP90 family [K04079]
Clopa_4880: molecular chaperone (small heat shock protein) [K13993]

The pathway described above: Protein processing in endoplasmic reticulum - Clostridium pasteurianum BC1
KEGG pathway cpas04141
Class: Genetic Information Processing > Folding, sorting and degradation
